De Novo Triacylglycerol Biosynthesis TG(18:3(6Z,9Z,12Z)/14:0/20:3(8Z,11Z,14Z)) (SMP0159568)

Organism: Bos taurus
Category: Metabolite Pathway / Metabolic
Propagated by homology from SMP0033300

Summary:
A triglyceride (TG, triacylglycerol, TAG, or triacylglyceride) is an ester derived from glycerol and three fatty acids. Triglycerides are the main constituents of body fat in humans and other animals, as well as vegetable fat. They are also present in the blood to enable the bidirectional transference of adipose fat and blood glucose from the liver, and are a major component of human skin oils. (Wikipedia) De novo biosynthesis of triglycerides is also known as the phosphatidic acid pathway, and it is mainly associated with the liver and adipose tissue. All membrane-localized enzymes are coloured dark green in the image. First, dihydroxyacetone phosphate (or glycerone phosphate) from glycolysis is used by the cytosolic enzyme glycerol-3-phosphate dehydrogenase [NAD(+)] to synthesize sn-glycerol 3-phosphate. Second, the mitochondrial outer membrane enzyme glycerol-3-phosphate acyltransferase esterifies an acyl-group to the sn-1 position of sn-glycerol 3-phosphate to form 1-acyl-sn-glycerol 3-phosphate (lysophosphatidic acid or LPA). The next three steps are localized to the endoplasmic reticulum membrane. The enzyme 1-acyl-sn-glycerol-3-phosphate acyltransferase converts LPA into phosphatidic acid (1,2-diacyl-sn-glycerol 3-phosphate) by esterifying an acyl-group to the sn-2 position of the glycerol backbone. Next, magnesium-dependent phosphatidate phosphatase catalyzes the conversion of phosphatidic acid into diacylglycerol. Last, the enzyme diacylglycerol O-acyltransferase synthesizes triacylglycerol from diacylglycerol and a fatty acyl-CoA.

Reactions among these elements:
1. Dihydroxyacetone phosphate + NADH => Glycerol 3-phosphate + NAD; catalysed by Glycerol-3-phosphate dehydrogenase [NAD(+)], cytoplasmic (GPD1)
2. γ-Linolenoyl-CoA + Glycerol 3-phosphate => Coenzyme A + LysoPA(18:3(6Z,9Z,12Z)/0:0); catalysed by Glycerol-3-phosphate acyltransferase (GNPAT)
3. LysoPA(18:3(6Z,9Z,12Z)/0:0) + Tetradecanoyl-CoA  => Coenzyme A + PA(18:3(6Z,9Z,12Z)/14:0); catalysed by 1-Acyl-sn-glycerol-3-phosphate acyltransferase
4. PA(18:3(6Z,9Z,12Z)/14:0) + Water => DG(18:3(6Z,9Z,12Z)/14:0/0:0) + Phosphate; catalysed by Phosphatidate phosphatase
5. DG(18:3(6Z,9Z,12Z)/14:0/0:0) + Dihomo-γ-Linolenoyl-CoA => TG(18:3(6Z,9Z,12Z)/14:0/20:3(8Z,11Z,14Z)) + Coenzyme A; catalysed by Diacylglycerol O-acyltransferase

Proteins:
Glycerol-3-phosphate dehydrogenase [NAD(+)], cytoplasmic (GPD1, Q5EA88)

Metabolites:
Coenzyme A; DG(18:3(6Z,9Z,12Z)/14:0/0:0); Dihomo-γ-Linolenoyl-CoA; Dihydroxyacetone phosphate; Glycerol 3-phosphate; Hydrogen Ion; LysoPA(18:3(6Z,9Z,12Z)/0:0); NAD; NADH; PA(18:3(6Z,9Z,12Z)/14:0); Phosphate; Tetradecanoyl-CoA ; TG(18:3(6Z,9Z,12Z)/14:0/20:3(8Z,11Z,14Z)); Water; γ-Linolenoyl-CoA

References:
PMID 16305752, PMID 16276094, PMID 11860120, PMID 19393038, PMID 11827942, PMID 12077321